Oxidative Phosphorylation in Microbacterium aurantiacum
Subsystem of KBase model GCF_001652465.1, a genome-scale metabolic model of Microbacterium aurantiacum. It holds 7 reactions and 12 genes.
The model file names no subsystems; reactions are grouped by the subsystem or pathway that their identifiers have in BiGG, VMH, KEGG or MetaCyc, so a group may be only a fragment of its pathway.

- 2 H+ [cytosol] + H2 [cytosol] + Ubiquinone-8 [cytosol] → 2 H+ [extracellular space] + Ubiquinol-8 [cytosol]. hydrogenase (ubiquinone-8: 2 protons) (EC 1.18.99.1), encoded by A8L33_RS14705.
- FADH2 + Ubiquinone-8 → FAD + H+ + Ubiquinol-8 in the cytosol. succinate dehyrdogenase, encoded by (A8L33_RS07170 and A8L33_RS07165) or A8L33_RS07180 or A8L33_RS07175.
- NADH + H+ + 2-Demethylmenaquinone 8 → NAD + 2-Demethylmenaquinol 8 in the cytosol. quinone reductase (EC 1.6.5.2, 1.6.5.3), encoded by A8L33_RS12530 or A8L33_RS06320.
- L-Lactate + Ubiquinone-8 → Pyruvate + Ubiquinol-8 in the cytosol. lactate oxidation (EC 1.1.2.3), encoded by A8L33_RS04965 and A8L33_RS13825.
- NADH + H+ + Menaquinone 8 → NAD + Menaquinol 8 in the cytosol. NADH dehydrogenase (menaquinone-8 & 0 protons) (EC 1.6.5.3), encoded by A8L33_RS12530 or A8L33_RS06320.
- 0.5 O2 [cytosol] + 2 H+ [cytosol] + Menaquinol 8 [cytosol] → H2O [cytosol] + 2 H+ [extracellular space] + Menaquinone 8 [cytosol]. cytochrome oxidase bd (menaquinol-8: 2 protons), encoded by A8L33_RS09295 or A8L33_RS14705 or A8L33_RS09300 or A8L33_RS14710 or A8L33_RS07180.
- L-Lactate + Menaquinone 8 → Pyruvate + Menaquinol 8 in the cytosol. L-Lactate dehydrogenase (menaquinone) (EC 1.1.2.3), encoded by A8L33_RS04965 and A8L33_RS13825.